Pathway: Chloroalkane and chloroalkene degradation - Rahnella aceris ZF458
KEGG pathway race00625
Organism: Rahnella aceris ZF458 (Prokaryotes > Bacteria > Enterobacteria > Rahnella)
Derived from the reference map by orthology, which does not show that the pathway is active here.
Class: Metabolism > Xenobiotics biodegradation and metabolism

Reactions
- Chloroacetaldehyde => Chloroacetic acid. Chloroacetaldehyde + NAD+ + H2O <=> Chloroacetic acid + NADH + H+ (R05286, EC 1.2.1.3). Catalysed by aldehyde dehydrogenase (NAD+): JHW33_22670, JHW33_23105.
- Chloroacetic acid => Glycolate. Chloroacetic acid + H2O <=> Glycolate + Hydrochloric acid (R05287, EC 3.8.1.3). Catalysed by haloacetate dehalogenase: JHW33_01390.
- trans-3-Chloro-2-propene-1-ol => trans-3-Chloroallyl aldehyde. trans-3-Chloro-2-propene-1-ol + NAD+ <=> trans-3-Chloroallyl aldehyde + NADH + H+ (R05233, EC 1.1.1.1). Catalysed by S-(hydroxymethyl)glutathione dehydrogenase / alcohol dehydrogenase: JHW33_01510; acetaldehyde dehydrogenase / alcohol dehydrogenase: adhE (JHW33_03965); alcohol dehydrogenase: fucO (JHW33_13450), JHW33_24695.
- trans-3-Chloroallyl aldehyde => trans-3-Chloroacrylic acid. trans-3-Chloroallyl aldehyde + H2O <=> trans-3-Chloroacrylic acid + 2 H+ (R05237, EC 1.2.1.3). Catalysed by aldehyde dehydrogenase (NAD+): JHW33_22670, JHW33_23105.
- cis-3-Chloro-2-propene-1-ol => cis-3-Chloroallyl aldehyde. cis-3-Chloro-2-propene-1-ol + NAD+ <=> cis-3-Chloroallyl aldehyde + NADH + H+ (R05234, EC 1.1.1.1). Catalysed by S-(hydroxymethyl)glutathione dehydrogenase / alcohol dehydrogenase: JHW33_01510; acetaldehyde dehydrogenase / alcohol dehydrogenase: adhE; alcohol dehydrogenase: fucO, JHW33_24695.
- cis-3-Chloroallyl aldehyde => cis-3-Chloroacrylic acid. cis-3-Chloroallyl aldehyde + H2O <=> cis-3-Chloroacrylic acid + 2 H+ (R05238, EC 1.2.1.3). Catalysed by aldehyde dehydrogenase (NAD+): JHW33_22670, JHW33_23105.
- Acetylene => Ethylene. Acetylene + Reduced ferredoxin + 2 H+ + ATP + H2O <=> Ethylene + Oxidized ferredoxin + ADP + Orthophosphate (R05496, EC 1.18.6.1). Catalysed by nitrogenase molybdenum-iron protein alpha chain: nifD (JHW33_22850); nitrogenase iron protein NifH: nifH (JHW33_22855); nitrogenase molybdenum-iron protein beta chain: nifK (JHW33_22845).
